Organism: Homo sapiens
Category: Metabolite Pathway / Metabolic

## Description
A triglyceride (TG, triacylglycerol, TAG, or triacylglyceride) is an ester derived from glycerol and three fatty acids. Triglycerides are the main constituents of body fat in humans and other animals, as well as vegetable fat. They are also present in the blood to enable the bidirectional transference of adipose fat and blood glucose from the liver, and are a major component of human skin oils. (Wikipedia) De novo biosynthesis of triglycerides is also known as the phosphatidic acid pathway, and it is mainly associated with the liver and adipose tissue. All membrane-localized enzymes are coloured dark green in the image. First, dihydroxyacetone phosphate (or glycerone phosphate) from glycolysis is used by the cytosolic enzyme glycerol-3-phosphate dehydrogenase [NAD(+)] to synthesize sn-glycerol 3-phosphate. Second, the mitochondrial outer membrane enzyme glycerol-3-phosphate acyltransferase esterifies an acyl-group to the sn-1 position of sn-glycerol 3-phosphate to form 1-acyl-sn-glycerol 3-phosphate (lysophosphatidic acid or LPA). The next three steps are localized to the endoplasmic reticulum membrane. The enzyme 1-acyl-sn-glycerol-3-phosphate acyltransferase converts LPA into phosphatidic acid (1,2-diacyl-sn-glycerol 3-phosphate) by esterifying an acyl-group to the sn-2 position of the glycerol backbone. Next, magnesium-dependent phosphatidate phosphatase catalyzes the conversion of phosphatidic acid into diacylglycerol. Last, the enzyme diacylglycerol O-acyltransferase synthesizes triacylglycerol from diacylglycerol and a fatty acyl-CoA.

## Proteins
Glycerol-3-phosphate acyltransferase 1, mitochondrial (GPAM, Q9HCL2); Glycerol-3-phosphate dehydrogenase [NAD(+)], cytoplasmic (GPD1, P21695); 1-acyl-sn-glycerol-3-phosphate acyltransferase alpha (AGPAT1, Q99943); Diacylglycerol O-acyltransferase 1 (DGAT1, O75907); Phosphatidate phosphatase LPIN1 (LPIN1, Q14693)

## Metabolites
Coenzyme A; DG(22:0/i-14:0/0:0); Dihydroxyacetone phosphate; Docosanoyl-CoA; Glycerol 3-phosphate; Hydrogen Ion; Isotetradecanoyl-CoA; LPA(22:0/0:0); NAD; NADH; Octanoyl-CoA; PA(22:0/i-14:0); Phosphate; TG(22:0/i-14:0/8:0); Water

## Reactions and transport
1. NADH + Dihydroxyacetone phosphate + Hydrogen Ion => NAD + Glycerol 3-phosphate; catalyst: Glycerol-3-phosphate dehydrogenase [NAD(+)], cytoplasmic (GPD1)
2. Docosanoyl-CoA + Glycerol 3-phosphate => Coenzyme A + LPA(22:0/0:0); catalyst: Glycerol-3-phosphate acyltransferase 1, mitochondrial (GPAM)
3. Isotetradecanoyl-CoA + LPA(22:0/0:0) => Coenzyme A + PA(22:0/i-14:0); catalyst: 1-acyl-sn-glycerol-3-phosphate acyltransferase alpha (AGPAT1)
4. Water + PA(22:0/i-14:0) => DG(22:0/i-14:0/0:0) + Phosphate; catalyst: Phosphatidate phosphatase LPIN1 (LPIN1)
5. DG(22:0/i-14:0/0:0) + Octanoyl-CoA => Coenzyme A + TG(22:0/i-14:0/8:0); catalyst: Diacylglycerol O-acyltransferase 1 (DGAT1)

## Linked pathways
Glycolysis via Dihydroxyacetone phosphate

## References
PMID 18238778, PMID 21873652, PMID 16214399, PMID 8944226, PMID 24549054, PMID 7772607, PMID 14702039, PMID 17974005

Pathway: De Novo Triacylglycerol Biosynthesis TG(22:0/i-14:0/8:0) (SMP0036548, PW037450)